Cardiolipin Biosynthesis CL(a-13:0/i-17:0/i-12:0/a-15:0) (SMP0046978, PW047884)

Organism: Homo sapiens
Category: Disease

Summary:
Cardiolipin (CL) is an important component of the inner mitochondrial membrane where it constitutes about 20% of the total lipid composition. It is essential for the optimal function of numerous enzymes that are involved in mitochondrial energy metabolism. (Wikipedia) Cardiolipin biosynthesis occurs mainly in the mitochondria, but there also exists an alternative synthesis route for CDP-diacylglycerol that takes place in the endoplasmic reticulum. This second route may supplement this pathway. All membrane-localized enzymes are coloured dark green in the image. First, dihydroxyacetone phosphate (or glycerone phosphate) from glycolysis is used by the cytosolic enzyme glycerol-3-phosphate dehydrogenase [NAD(+)] to synthesize sn-glycerol 3-phosphate. Second, the mitochondrial outer membrane enzyme glycerol-3-phosphate acyltransferase esterifies an acyl-group to the sn-1 position of sn-glycerol 3-phosphate to form 1-acyl-sn-glycerol 3-phosphate (lysophosphatidic acid or LPA). Third, the enzyme 1-acyl-sn-glycerol-3-phosphate acyltransferase converts LPA into phosphatidic acid (PA or 1,2-diacyl-sn-glycerol 3-phosphate) by esterifying an acyl-group to the sn-2 position of the glycerol backbone. PA is then transferred to the inner mitochondrial membrane to continue cardiolipin synthesis. Fourth, magnesium-dependent phosphatidate cytidylyltransferase catalyzes the conversion of PA into CDP-diacylglycerol. Fifth, CDP-diacylglycerol--glycerol-3-phosphate 3-phosphatidyltransferase synthesizes phosphatidylglycerophosphate (PGP). Sixth, phosphatidylglycerophosphatase and protein-tyrosine phosphatase dephosphorylates PGP to form phosphatidylglycerol (PG). Last, cardiolipin synthase catalyzes the synthesis of cardiolipin by transferring a phosphatidyl group from a second CDP-diacylglycerol to PG. It requires a divalent metal cation cofactor. Newly synthesized cardiolipins undergo remodeling, a process carried out by the enzyme tafazzin. A mutated tafazzin gene disrupts this post-synthetic remodeling and causes Barth syndrome (BTHS), an X-linked human disease (PMID: 16973164). BTHS patients seem to lack acyl specificity and consequently, many potential cardiolipin species can exist (PMID: 16226238).

Reactions and transport:
1. NADH + Dihydroxyacetone phosphate + Hydrogen Ion => NAD + Glycerol 3-phosphate; catalysed by Glycerol-3-phosphate dehydrogenase [NAD(+)], cytoplasmic (GPD1)
2. Anteisotridecanoyl-CoA + Glycerol 3-phosphate => Coenzyme A + LPA(a-13:0/0:0); catalysed by Glycerol-3-phosphate acyltransferase 1, mitochondrial (GPAM)
3. Isoheptadecanoyl-CoA + LPA(a-13:0/0:0) => Coenzyme A + PA(a-13:0/i-17:0); catalysed by 1-acyl-sn-glycerol-3-phosphate acyltransferase epsilon (AGPAT5)
4. Cytidine triphosphate + PA(a-13:0/i-17:0) => CDP-DG(a-13:0/i-17:0) + Pyrophosphate; catalysed by Phosphatidate cytidylyltransferase 2 (CDS2); EC 2.7.7.41
5. CDP-DG(a-13:0/i-17:0) + Glycerol 3-phosphate => Cytidine monophosphate + PGP(a-13:0/i-17:0); catalysed by CDP-diacylglycerol--glycerol-3-phosphate 3-phosphatidyltransferase, mitochondrial (PGS1); EC 2.7.8.5
6. Water + PGP(a-13:0/i-17:0) => Phosphate + PG(a-13:0/i-17:0); catalysed by Phosphatidylglycerophosphatase and protein-tyrosine phosphatase 1 (PTPMT1)
7. CDP-DG(i-12:0/a-15:0) + PG(a-13:0/i-17:0) => Cytidine monophosphate + CL(a-13:0/i-17:0/i-12:0/a-15:0); catalysed by Cardiolipin synthase (CRLS1)

Linked pathways:
Glycolysis via Dihydroxyacetone phosphate

Proteins:
Phosphatidate cytidylyltransferase 2 (CDS2, O95674); Cardiolipin synthase (CRLS1, Q9UJA2); CDP-diacylglycerol--glycerol-3-phosphate 3-phosphatidyltransferase, mitochondrial (PGS1, Q32NB8); Glycerol-3-phosphate acyltransferase 1, mitochondrial (GPAM, Q9HCL2); Glycerol-3-phosphate dehydrogenase [NAD(+)], cytoplasmic (GPD1, P21695); Phosphatidylglycerophosphatase and protein-tyrosine phosphatase 1 (PTPMT1, Q8WUK0); 1-acyl-sn-glycerol-3-phosphate acyltransferase epsilon (AGPAT5, Q9NUQ2)

Metabolites:
Anteisotridecanoyl-CoA; CDP-DG(a-13:0/i-17:0); CDP-DG(i-12:0/a-15:0); CL(a-13:0/i-17:0/i-12:0/a-15:0); Coenzyme A; Cytidine monophosphate; Cytidine triphosphate; Dihydroxyacetone phosphate; Glycerol 3-phosphate; Hydrogen Ion; Isoheptadecanoyl-CoA; LPA(a-13:0/0:0); NAD; NADH; PA(a-13:0/i-17:0); PG(a-13:0/i-17:0); PGP(a-13:0/i-17:0); Phosphate; Pyrophosphate; Water

References:
PMID 16678169, PMID 21173190, PMID 22409430, PMID 18238778, PMID 16460752, PMID 24549054, PMID 7772607, PMID 14702039, PMID 17974005